# Biosynthesis of secondary metabolites - Aeromonas jandaei (part 1 of 3)
KEGG pathway ajd01110
Organism: Aeromonas jandaei (Prokaryotes > Bacteria > other Gammaproteobacteria > Aeromonas)
Derived from the reference map by orthology, which does not show that the pathway is active here.
Only part of this genome's gene assignments is listed here.
Class: Pathway map

Heme biosynthesis, plants and bacteria, glutamate => heme (module M00121, complete in this genome):
1) L-Glutamate <=> L-Glutamyl-tRNA(Glu). tRNA(Glu) + L-Glutamate + ATP <=> L-Glutamyl-tRNA(Glu) + Diphosphate + AMP (R05578, EC 6.1.1.17). Catalysed by glutamyl-tRNA synthetase: gltX (I6H43_06285).
2) L-Glutamyl-tRNA(Glu) <=> (S)-4-Amino-5-oxopentanoate. L-Glutamyl-tRNA(Glu) + NADPH + H+ <=> (S)-4-Amino-5-oxopentanoate + tRNA(Glu) + NADP+ (R04109, EC 1.2.1.70). Catalysed by glutamyl-tRNA reductase: hemA (I6H43_16365).
3) (S)-4-Amino-5-oxopentanoate <=> 5-Aminolevulinate. 5-Aminolevulinate <=> (S)-4-Amino-5-oxopentanoate (R02272, EC 5.4.3.8). Catalysed by glutamate-1-semialdehyde 2,1-aminomutase: hemL (I6H43_08150).
4) 5-Aminolevulinate <=> Porphobilinogen. 2 5-Aminolevulinate <=> Porphobilinogen + 2 H2O (R00036, EC 4.2.1.24). Catalysed by porphobilinogen synthase: hemB (I6H43_10410).
5) Porphobilinogen <=> Hydroxymethylbilane. 4 Porphobilinogen + H2O <=> Hydroxymethylbilane + 4 Ammonia (R00084, EC 2.5.1.61). Catalysed by hydroxymethylbilane synthase: hemC (I6H43_12170).
6) Hydroxymethylbilane <=> Uroporphyrinogen III. Hydroxymethylbilane <=> Uroporphyrinogen III + H2O (R03165, EC 4.2.1.75). Catalysed by uroporphyrinogen-III synthase: I6H43_12165.
7) Uroporphyrinogen III <=> Coproporphyrinogen III. Uroporphyrinogen III <=> Coproporphyrinogen III + 4 CO2 (R03197, EC 4.1.1.37). Catalysed by uroporphyrinogen decarboxylase: hemE (I6H43_14820).
8) Coproporphyrinogen III <=> Protoporphyrinogen IX. Coproporphyrinogen III + Oxygen <=> Protoporphyrinogen IX + 2 CO2 + 2 H2O (R03220, EC 1.3.3.3). Catalysed by coproporphyrinogen III oxidase: hemF (I6H43_09725). Alternatively: Coproporphyrinogen III + 2 S-Adenosyl-L-methionine <=> Protoporphyrinogen IX + 2 CO2 + 2 L-Methionine + 2 5'-Deoxyadenosine (R06895, EC 1.3.98.3). Catalysed by oxygen-independent coproporphyrinogen III oxidase: hemN (I6H43_09690).
9) Protoporphyrinogen IX <=> Protoporphyrin. Protoporphyrinogen IX + 3 Quinone <=> Protoporphyrin + 3 Hydroquinone (R09489, EC 1.3.5.3). Catalysed by menaquinone-dependent protoporphyrinogen oxidase: hemG (I6H43_10170).
10) Protoporphyrin <=> Heme. Protoporphyrin + Fe2+ <=> Heme + 2 H+ (R00310, EC 4.98.1.1). Catalysed by protoporphyrin/coproporphyrin ferrochelatase: hemH (I6H43_20075).

Valine/isoleucine biosynthesis, pyruvate => valine / 2-oxobutanoate => isoleucine (module M00019, complete in this genome):
1) Pyruvate <=> (S)-2-Acetolactate. (S)-2-Acetolactate + CO2 <=> 2 Pyruvate (R00226, EC 2.2.1.6). Catalysed by acetolactate synthase I/II/III large subunit: alsS (I6H43_05120), I6H43_07010, I6H43_09930; acetolactate synthase I/III small subunit: ilvN (I6H43_07005); acetolactate synthase II small subunit: ilvM (I6H43_09925).
2) (S)-2-Acetolactate <=> 3-Hydroxy-3-methyl-2-oxobutanoic acid (R05071, EC 1.1.1.86). Catalysed by ketol-acid reductoisomerase: ilvC (I6H43_09180).
3) 3-Hydroxy-3-methyl-2-oxobutanoic acid <=> (R)-2,3-Dihydroxy-3-methylbutanoate. (R)-2,3-Dihydroxy-3-methylbutanoate + NADP+ <=> 3-Hydroxy-3-methyl-2-oxobutanoic acid + NADPH + H+ (R04440, EC 1.1.1.86). Catalysed by ketol-acid reductoisomerase: ilvC.
- Alternative to steps 2-3: (S)-2-Acetolactate => (R)-2,3-Dihydroxy-3-methylbutanoate. (R)-2,3-Dihydroxy-3-methylbutanoate + NADP+ <=> (S)-2-Acetolactate + NADPH + H+ (R04439, EC 1.1.1.86). Catalysed by ketol-acid reductoisomerase: ilvC.
4) (R)-2,3-Dihydroxy-3-methylbutanoate <=> 3-Methyl-2-oxobutanoic acid. (R)-2,3-Dihydroxy-3-methylbutanoate <=> 3-Methyl-2-oxobutanoic acid + H2O (R04441, EC 4.2.1.9). Catalysed by dihydroxy-acid dehydratase: ilvD (I6H43_09915).
5) 3-Methyl-2-oxobutanoic acid <=> L-Valine. L-Valine + 2-Oxoglutarate <=> 3-Methyl-2-oxobutanoic acid + L-Glutamate (R01214, EC 2.6.1.42). Catalysed by branched-chain amino acid aminotransferase: I6H43_09920.
6) New starting compound: 2-Oxobutanoate <=> (S)-2-Aceto-2-hydroxybutanoate. Pyruvate + 2-Oxobutanoate <=> (S)-2-Aceto-2-hydroxybutanoate + CO2 (R08648, EC 2.2.1.6). Catalysed by acetolactate synthase I/II/III large subunit: alsS, I6H43_07010, I6H43_09930; acetolactate synthase I/III small subunit: ilvN; acetolactate synthase II small subunit: ilvM.
7) (S)-2-Aceto-2-hydroxybutanoate <=> (R)-3-Hydroxy-3-methyl-2-oxopentanoate (R05069, EC 1.1.1.86). Catalysed by ketol-acid reductoisomerase: ilvC.
8) (R)-3-Hydroxy-3-methyl-2-oxopentanoate <=> (R)-2,3-Dihydroxy-3-methylpentanoate. (R)-2,3-Dihydroxy-3-methylpentanoate + NADP+ <=> (R)-3-Hydroxy-3-methyl-2-oxopentanoate + NADPH + H+ (R05068, EC 1.1.1.86). Catalysed by ketol-acid reductoisomerase: ilvC.
9) (R)-2,3-Dihydroxy-3-methylpentanoate <=> (S)-3-Methyl-2-oxopentanoic acid. (R)-2,3-Dihydroxy-3-methylpentanoate <=> (S)-3-Methyl-2-oxopentanoic acid + H2O (R05070, EC 4.2.1.9). Catalysed by dihydroxy-acid dehydratase: ilvD.
10) (S)-3-Methyl-2-oxopentanoic acid <=> L-Isoleucine. L-Isoleucine + 2-Oxoglutarate <=> (S)-3-Methyl-2-oxopentanoic acid + L-Glutamate (R02199, EC 2.6.1.42). Catalysed by branched-chain amino acid aminotransferase: I6H43_09920.

Histidine biosynthesis, PRPP => histidine (module M00026, complete in this genome):
1) 5-Phospho-alpha-D-ribose 1-diphosphate <=> 1-(5-Phospho-D-ribosyl)-ATP. 1-(5-Phospho-D-ribosyl)-ATP + Diphosphate <=> ATP + 5-Phospho-alpha-D-ribose 1-diphosphate (R01071, EC 2.4.2.17). Catalysed by ATP phosphoribosyltransferase: hisG (I6H43_21205).
2) 1-(5-Phospho-D-ribosyl)-ATP <=> Phosphoribosyl-AMP. 1-(5-Phospho-D-ribosyl)-ATP + H2O <=> Phosphoribosyl-AMP + Diphosphate (R04035, EC 3.6.1.31). Catalysed by phosphoribosyl-AMP cyclohydrolase / phosphoribosyl-ATP pyrophosphohydrolase: I6H43_21170.
3) Phosphoribosyl-AMP <=> 5-(5-Phospho-D-ribosylaminoformimino)-1-(5-phosphoribosyl)-imidazole-4-carboxamide. Phosphoribosyl-AMP + H2O <=> 5-(5-Phospho-D-ribosylaminoformimino)-1-(5-phosphoribosyl)-imidazole-4-carboxamide (R04037, EC 3.5.4.19). Catalysed by phosphoribosyl-AMP cyclohydrolase / phosphoribosyl-ATP pyrophosphohydrolase: I6H43_21170.
4) 5-(5-Phospho-D-ribosylaminoformimino)-1-(5-phosphoribosyl)-imidazole-4-carboxamide <=> N-(5'-Phospho-D-1'-ribulosylformimino)-5-amino-1-(5''-phospho-D-ribosyl)-4-imidazolecarboxamide (R04640, EC 5.3.1.16). Catalysed by phosphoribosylformimino-5-aminoimidazole carboxamide ribotide isomerase: hisA (I6H43_21180).
5) N-(5'-Phospho-D-1'-ribulosylformimino)-5-amino-1-(5''-phospho-D-ribosyl)-4-imidazolecarboxamide <=> D-erythro-1-(Imidazol-4-yl)glycerol 3-phosphate. N-(5'-Phospho-D-1'-ribulosylformimino)-5-amino-1-(5''-phospho-D-ribosyl)-4-imidazolecarboxamide + L-Glutamine <=> D-erythro-1-(Imidazol-4-yl)glycerol 3-phosphate + 1-(5'-Phosphoribosyl)-5-amino-4-imidazolecarboxamide + L-Glutamate (R04558, EC 4.3.2.10). Catalysed by imidazole glycerol-phosphate synthase subunit HisF: hisF (I6H43_21175); imidazole glycerol-phosphate synthase subunit HisH: hisH (I6H43_21185).
6) D-erythro-1-(Imidazol-4-yl)glycerol 3-phosphate <=> 3-(Imidazol-4-yl)-2-oxopropyl phosphate. D-erythro-1-(Imidazol-4-yl)glycerol 3-phosphate <=> 3-(Imidazol-4-yl)-2-oxopropyl phosphate + H2O (R03457, EC 4.2.1.19). Catalysed by imidazoleglycerol-phosphate dehydratase / histidinol-phosphatase: hisB (I6H43_21190).
7) 3-(Imidazol-4-yl)-2-oxopropyl phosphate <=> L-Histidinol phosphate. L-Histidinol phosphate + 2-Oxoglutarate <=> 3-(Imidazol-4-yl)-2-oxopropyl phosphate + L-Glutamate (R03243, EC 2.6.1.9). Catalysed by histidinol-phosphate aminotransferase: hisC (I6H43_21195).
8) L-Histidinol phosphate <=> L-Histidinol. L-Histidinol phosphate + H2O <=> L-Histidinol + Orthophosphate (R03013, EC 3.1.3.15). Catalysed by imidazoleglycerol-phosphate dehydratase / histidinol-phosphatase: hisB.
9) L-Histidinol <=> L-Histidinal. L-Histidinol + NAD+ <=> L-Histidinal + NADH + H+ (R03012, EC 1.1.1.23). Catalysed by histidinol dehydrogenase: hisD (I6H43_21200).
10) L-Histidinal <=> L-Histidine. L-Histidinal + H2O + NAD+ <=> L-Histidine + NADH + H+ (R01163, EC 1.1.1.23). Catalysed by histidinol dehydrogenase: hisD.

Riboflavin biosynthesis, plants and bacteria, GTP => riboflavin/FMN/FAD (module M00125, complete in this genome):
1) GTP <=> 2,5-Diamino-6-(5-phospho-D-ribosylamino)pyrimidin-4(3H)-one. GTP + 4 H2O <=> Formate + 2,5-Diamino-6-(5-phospho-D-ribosylamino)pyrimidin-4(3H)-one + 2 Orthophosphate (R00425, EC 3.5.4.25). Catalysed by GTP cyclohydrolase II: ribA (I6H43_19825); 3,4-dihydroxy 2-butanone 4-phosphate synthase / GTP cyclohydrolase II: I6H43_05995.
2) 2,5-Diamino-6-(5-phospho-D-ribosylamino)pyrimidin-4(3H)-one <=> 5-Amino-6-(5'-phosphoribosylamino)uracil. 2,5-Diamino-6-(5-phospho-D-ribosylamino)pyrimidin-4(3H)-one + H2O <=> 5-Amino-6-(5'-phosphoribosylamino)uracil + Ammonia (R03459, EC 3.5.4.26). Catalysed by diaminohydroxyphosphoribosylaminopyrimidine deaminase / 5-amino-6-(5-phosphoribosylamino)uracil reductase: ribD (I6H43_06005).
3) 5-Amino-6-(5'-phosphoribosylamino)uracil <=> 5-Amino-6-(5'-phospho-D-ribitylamino)uracil. 5-Amino-6-(5'-phospho-D-ribitylamino)uracil + NADP+ <=> 5-Amino-6-(5'-phosphoribosylamino)uracil + NADPH + H+ (R03458, EC 1.1.1.193). Catalysed by diaminohydroxyphosphoribosylaminopyrimidine deaminase / 5-amino-6-(5-phosphoribosylamino)uracil reductase: ribD.
4) 5-Amino-6-(5'-phospho-D-ribitylamino)uracil <=> 5-Amino-6-(1-D-ribitylamino)uracil. 5-Amino-6-(5'-phospho-D-ribitylamino)uracil + H2O <=> 5-Amino-6-(1-D-ribitylamino)uracil + Orthophosphate (R07280, EC 3.1.3.104). Catalysed by FMN hydrolase / 5-amino-6-(5-phospho-D-ribitylamino)uracil phosphatase: I6H43_12215.
5) New starting compound: D-Ribulose 5-phosphate <=> L-3,4-Dihydroxybutan-2-one 4-phosphate. D-Ribulose 5-phosphate <=> L-3,4-Dihydroxybutan-2-one 4-phosphate + Formate (R07281, EC 4.1.99.12). Catalysed by 3,4-dihydroxy 2-butanone 4-phosphate synthase: ribB (I6H43_18205); 3,4-dihydroxy 2-butanone 4-phosphate synthase / GTP cyclohydrolase II: I6H43_05995.
6) 5-Amino-6-(1-D-ribitylamino)uracil + L-3,4-Dihydroxybutan-2-one 4-phosphate <=> 6,7-Dimethyl-8-(D-ribityl)lumazine. 5-Amino-6-(1-D-ribitylamino)uracil + L-3,4-Dihydroxybutan-2-one 4-phosphate <=> 6,7-Dimethyl-8-(D-ribityl)lumazine + 2 H2O + Orthophosphate (R04457, EC 2.5.1.78). Catalysed by 6,7-dimethyl-8-ribityllumazine synthase: ribE (I6H43_05990).
7) 6,7-Dimethyl-8-(D-ribityl)lumazine <=> Riboflavin. 2 6,7-Dimethyl-8-(D-ribityl)lumazine <=> Riboflavin + 5-Amino-6-(1-D-ribitylamino)uracil (R00066, EC 2.5.1.9). Catalysed by riboflavin synthase: I6H43_00835, I6H43_06000.
8) Riboflavin <=> FMN. ATP + Riboflavin <=> ADP + FMN (R00549, EC 2.7.1.26). Catalysed by riboflavin kinase / FMN adenylyltransferase: ribF (I6H43_07550).
9) FMN <=> FAD. ATP + FMN <=> Diphosphate + FAD (R00161, EC 2.7.7.2). Catalysed by riboflavin kinase / FMN adenylyltransferase: ribF.

Menaquinone biosynthesis, chorismate (+ polyprenyl-PP) => menaquinol (module M00116, complete in this genome):
1) Chorismate <=> Isochorismate (R01717, EC 5.4.4.2). Catalysed by isochorismate synthase: I6H43_03235; menaquinone-specific isochorismate synthase: I6H43_13395.
2) Isochorismate <=> 2-Succinyl-5-enolpyruvyl-6-hydroxy-3-cyclohexene-1-carboxylate. Isochorismate + 2-Oxoglutarate <=> 2-Succinyl-5-enolpyruvyl-6-hydroxy-3-cyclohexene-1-carboxylate + CO2 (R08165, EC 2.2.1.9). Catalysed by 2-succinyl-5-enolpyruvyl-6-hydroxy-3-cyclohexene-1-carboxylate synthase: I6H43_13390.
3) 2-Succinyl-5-enolpyruvyl-6-hydroxy-3-cyclohexene-1-carboxylate <=> (1R,6R)-6-Hydroxy-2-succinylcyclohexa-2,4-diene-1-carboxylate. 2-Succinyl-5-enolpyruvyl-6-hydroxy-3-cyclohexene-1-carboxylate <=> (1R,6R)-6-Hydroxy-2-succinylcyclohexa-2,4-diene-1-carboxylate + Pyruvate (R08166, EC 4.2.99.20). Catalysed by 2-succinyl-6-hydroxy-2,4-cyclohexadiene-1-carboxylate synthase: menH (I6H43_13385).
4) (1R,6R)-6-Hydroxy-2-succinylcyclohexa-2,4-diene-1-carboxylate <=> 2-Succinylbenzoate. 2-Succinylbenzoate + H2O <=> (1R,6R)-6-Hydroxy-2-succinylcyclohexa-2,4-diene-1-carboxylate (R04031, EC 4.2.1.113). Catalysed by o-succinylbenzoate synthase: menC (I6H43_13375).
5) 2-Succinylbenzoate <=> 2-Succinylbenzoyl-CoA. ATP + 2-Succinylbenzoate + CoA <=> AMP + Diphosphate + 2-Succinylbenzoyl-CoA (R04030, EC 6.2.1.26). Catalysed by o-succinylbenzoate---CoA ligase: I6H43_13370.
6) 2-Succinylbenzoyl-CoA <=> 1,4-Dihydroxy-2-naphthoyl-CoA. 2-Succinylbenzoyl-CoA <=> 1,4-Dihydroxy-2-naphthoyl-CoA + H2O (R07263, EC 4.1.3.36). Catalysed by naphthoate synthase: menB (I6H43_13380).
7) 1,4-Dihydroxy-2-naphthoyl-CoA <=> 1,4-Dihydroxy-2-naphthoate. 1,4-Dihydroxy-2-naphthoyl-CoA + H2O <=> 1,4-Dihydroxy-2-naphthoate + CoA (R07262, EC 3.1.2.28). Catalysed by 1,4-dihydroxy-2-naphthoyl-CoA hydrolase: I6H43_02030.
8) 1,4-Dihydroxy-2-naphthoate + all-trans-Polyprenyl diphosphate <=> Demethylmenaquinol. all-trans-Polyprenyl diphosphate + 1,4-Dihydroxy-2-naphthoate <=> Demethylmenaquinol + Diphosphate + CO2 (R10757, EC 2.5.1.74). Catalysed by 1,4-dihydroxy-2-naphthoate polyprenyltransferase: I6H43_13400.
9) Demethylmenaquinol <=> Menaquinol. Demethylmenaquinol + S-Adenosyl-L-methionine <=> Menaquinol + S-Adenosyl-L-homocysteine (R09736, EC 2.1.1.163). Catalysed by demethylmenaquinone methyltransferase / 2-methoxy-6-polyprenyl-1,4-benzoquinol methylase: ubiE (I6H43_10445).

Ubiquinone biosynthesis, prokaryotes, chorismate (+ polyprenyl-PP) => ubiquinol (module M00117, complete in this genome):
1) Chorismate <=> 4-Hydroxybenzoate. 4-Hydroxybenzoate + Pyruvate <=> Chorismate (R01302, EC 4.1.3.40). Catalysed by chorismate lyase: I6H43_09055.
2) 4-Hydroxybenzoate + all-trans-Polyprenyl diphosphate <=> 4-Hydroxy-3-polyprenylbenzoate. all-trans-Polyprenyl diphosphate + 4-Hydroxybenzoate <=> 4-Hydroxy-3-polyprenylbenzoate + Diphosphate (R05000, EC 2.5.1.39). Catalysed by 4-hydroxybenzoate polyprenyltransferase: ubiA (I6H43_09050).
3) 4-Hydroxy-3-polyprenylbenzoate <=> 2-Polyprenylphenol. 2-Polyprenylphenol + CO2 <=> 4-Hydroxy-3-polyprenylbenzoate (R04985, EC 4.1.1.98). Catalysed by 4-hydroxy-3-polyprenylbenzoate decarboxylase: ubiD (I6H43_10345); flavin prenyltransferase: I6H43_14415.
4) 2-Polyprenylphenol <=> 2-Polyprenyl-6-hydroxyphenol. 2-Polyprenylphenol + NADPH + H+ + Oxygen <=> 2-Polyprenyl-6-hydroxyphenol + NADP+ + H2O (R08768, EC 1.14.13.240). Catalysed by 2-polyprenylphenol 6-hydroxylase: I6H43_02305.
5) 2-Polyprenyl-6-hydroxyphenol <=> 2-Polyprenyl-6-methoxyphenol. 2-Polyprenyl-6-hydroxyphenol + S-Adenosyl-L-methionine <=> 2-Polyprenyl-6-methoxyphenol + S-Adenosyl-L-homocysteine (R08769, EC 2.1.1.222). Catalysed by 2-polyprenyl-6-hydroxyphenyl methylase / 3-demethylubiquinone-9 3-methyltransferase: ubiG (I6H43_00585).
6) 2-Polyprenyl-6-methoxyphenol <=> 2-Methoxy-6-all-trans-polyprenyl-1,4-benzoquinol. 2-Polyprenyl-6-methoxyphenol + Oxygen <=> 2-Methoxy-6-all-trans-polyprenyl-1,4-benzoquinol + H2O (R12658, EC 1.14.13.-). Catalysed by 2-octaprenyl-6-methoxyphenol hydroxylase: ubiH (I6H43_02310).
7) 2-Methoxy-6-all-trans-polyprenyl-1,4-benzoquinol <=> 5-Methoxy-2-methyl-3-(all-trans-polyprenyl)benzene-1,4-diol. S-Adenosyl-L-methionine + 2-Methoxy-6-all-trans-polyprenyl-1,4-benzoquinol <=> S-Adenosyl-L-homocysteine + 5-Methoxy-2-methyl-3-(all-trans-polyprenyl)benzene-1,4-diol (R09737, EC 2.1.1.201). Catalysed by demethylmenaquinone methyltransferase / 2-methoxy-6-polyprenyl-1,4-benzoquinol methylase: ubiE.
8) 5-Methoxy-2-methyl-3-(all-trans-polyprenyl)benzene-1,4-diol <=> 3-Demethylubiquinol. 5-Methoxy-2-methyl-3-(all-trans-polyprenyl)benzene-1,4-diol + Reduced acceptor + Oxygen <=> 3-Demethylubiquinol + Acceptor + H2O (R12067, EC 1.14.99.60). Catalysed by 3-demethoxyubiquinol 3-hydroxylase: I6H43_15855.
9) 3-Demethylubiquinol <=> Ubiquinol. S-Adenosyl-L-methionine + 3-Demethylubiquinol <=> S-Adenosyl-L-homocysteine + Ubiquinol (R12657, EC 2.1.1.64). Catalysed by 2-polyprenyl-6-hydroxyphenyl methylase / 3-demethylubiquinone-9 3-methyltransferase: ubiG.

Siroheme biosynthesis, glutamyl-tRNA => siroheme (module M00846, complete in this genome):
1) L-Glutamyl-tRNA(Glu) <=> (S)-4-Amino-5-oxopentanoate. Reaction R04109 (hemA), as in step 2 of module M00121.
2) (S)-4-Amino-5-oxopentanoate <=> 5-Aminolevulinate. Reaction R02272 (hemL), as in step 3 of module M00121.
3) 5-Aminolevulinate <=> Porphobilinogen. Reaction R00036 (hemB), as in step 4 of module M00121.
4) Porphobilinogen <=> Hydroxymethylbilane. Reaction R00084 (hemC), as in step 5 of module M00121.
5) Hydroxymethylbilane <=> Uroporphyrinogen III. Reaction R03165 (I6H43_12165), as in step 6 of module M00121.
6) Uroporphyrinogen III <=> Precorrin 2. 2 S-Adenosyl-L-methionine + Uroporphyrinogen III <=> 2 S-Adenosyl-L-homocysteine + Precorrin 2 (R03194, EC 2.1.1.107). Catalysed by uroporphyrin-III C-methyltransferase / precorrin-2 dehydrogenase / sirohydrochlorin ferrochelatase: cobA (I6H43_01950), cobA (I6H43_11180), cobA (I6H43_14200); uroporphyrin-III C-methyltransferase: I6H43_12160.
7) Precorrin 2 <=> Sirohydrochlorin. Precorrin 2 + NAD+ <=> Sirohydrochlorin + NADH + H+ (R03947, EC 1.3.1.76). Catalysed by uroporphyrin-III C-methyltransferase / precorrin-2 dehydrogenase / sirohydrochlorin ferrochelatase: cobA.
8) Sirohydrochlorin <=> Siroheme. Siroheme + 2 H+ <=> Fe2+ + Sirohydrochlorin (R02864, EC 4.99.1.4). Catalysed by uroporphyrin-III C-methyltransferase / precorrin-2 dehydrogenase / sirohydrochlorin ferrochelatase: cobA.

Shikimate pathway, phosphoenolpyruvate + erythrose-4P => chorismate (module M00022, complete in this genome):
1) Phosphoenolpyruvate + D-Erythrose 4-phosphate <=> 2-Dehydro-3-deoxy-D-arabino-heptonate 7-phosphate. Phosphoenolpyruvate + D-Erythrose 4-phosphate + H2O <=> 2-Dehydro-3-deoxy-D-arabino-heptonate 7-phosphate + Orthophosphate (R01826, EC 2.5.1.54). Catalysed by 3-deoxy-7-phosphoheptulonate synthase: I6H43_02785, I6H43_03245, I6H43_18760, aroG (I6H43_20160).
2) 2-Dehydro-3-deoxy-D-arabino-heptonate 7-phosphate <=> 3-Dehydroquinate. 2-Dehydro-3-deoxy-D-arabino-heptonate 7-phosphate <=> 3-Dehydroquinate + Orthophosphate (R03083, EC 4.2.3.4). Catalysed by 3-dehydroquinate synthase: aroB (I6H43_16140).
3) 3-Dehydroquinate <=> 3-Dehydroshikimate. 3-Dehydroquinate <=> 3-Dehydroshikimate + H2O (R03084, EC 4.2.1.10). Catalysed by 3-dehydroquinate dehydratase II: aroQ (I6H43_06085).
4) 3-Dehydroshikimate <=> Shikimate. Shikimate + NADP+ <=> 3-Dehydroshikimate + NADPH + H+ (R02413, EC 1.1.1.25). Catalysed by shikimate dehydrogenase: aroE (I6H43_09720).
5) Shikimate <=> Shikimate 3-phosphate. ATP + Shikimate <=> ADP + Shikimate 3-phosphate (R02412, EC 2.7.1.71). Catalysed by shikimate kinase: aroK (I6H43_16135).
6) Shikimate 3-phosphate <=> 5-O-(1-Carboxyvinyl)-3-phosphoshikimate. Phosphoenolpyruvate + Shikimate 3-phosphate <=> Orthophosphate + 5-O-(1-Carboxyvinyl)-3-phosphoshikimate (R03460, EC 2.5.1.19). Catalysed by 3-phosphoshikimate 1-carboxyvinyltransferase: aroA (I6H43_20155).
7) 5-O-(1-Carboxyvinyl)-3-phosphoshikimate <=> Chorismate. 5-O-(1-Carboxyvinyl)-3-phosphoshikimate <=> Chorismate + Orthophosphate (R01714, EC 4.2.3.5). Catalysed by chorismate synthase: aroC (I6H43_00680).

Tryptophan biosynthesis, chorismate => tryptophan (module M00023, complete in this genome):
1) Chorismate <=> Anthranilate. Chorismate + Ammonia <=> Anthranilate + Pyruvate + H2O (R00985, EC 4.1.3.27). Catalysed by anthranilate synthase component I: I6H43_03970; anthranilate synthase component II: I6H43_03975. Alternatively: Chorismate + L-Glutamine <=> Anthranilate + Pyruvate + L-Glutamate (R00986, EC 4.1.3.27). Catalysed by anthranilate synthase component I: I6H43_03970; anthranilate synthase component II: I6H43_03975.
2) Anthranilate <=> N-(5-Phospho-D-ribosyl)anthranilate. N-(5-Phospho-D-ribosyl)anthranilate + Diphosphate <=> Anthranilate + 5-Phospho-alpha-D-ribose 1-diphosphate (R01073, EC 2.4.2.18). Catalysed by anthranilate phosphoribosyltransferase: trpD (I6H43_03980).
3) N-(5-Phospho-D-ribosyl)anthranilate <=> 1-(2-Carboxyphenylamino)-1-deoxy-D-ribulose 5-phosphate (R03509, EC 5.3.1.24). Catalysed by indole-3-glycerol phosphate synthase / phosphoribosylanthranilate isomerase: trpCF (I6H43_03985).
4) 1-(2-Carboxyphenylamino)-1-deoxy-D-ribulose 5-phosphate <=> Indoleglycerol phosphate. 1-(2-Carboxyphenylamino)-1-deoxy-D-ribulose 5-phosphate <=> Indoleglycerol phosphate + CO2 + H2O (R03508, EC 4.1.1.48). Catalysed by indole-3-glycerol phosphate synthase / phosphoribosylanthranilate isomerase: trpCF.
5) Indoleglycerol phosphate <=> L-Tryptophan. L-Serine + Indoleglycerol phosphate <=> L-Tryptophan + D-Glyceraldehyde 3-phosphate + H2O (R02722, EC 4.2.1.20). Catalysed by tryptophan synthase alpha chain: trpA (I6H43_03995); tryptophan synthase beta chain: trpB (I6H43_03990).

Glyoxylate cycle (module M00012, complete in this genome):
1) Acetyl-CoA + Oxaloacetate <=> Citrate. Citrate + CoA <=> Acetyl-CoA + H2O + Oxaloacetate (R00351, EC 2.3.3.1, 2.3.3.5). Catalysed by citrate synthase: I6H43_01355; 2-methylcitrate synthase: prpC (I6H43_00125).
2) Citrate <=> cis-Aconitate. Citrate <=> cis-Aconitate + H2O (R01325, EC 4.2.1.3). Catalysed by aconitate hydratase 2 / 2-methylisocitrate dehydratase: acnB (I6H43_12840).
3) cis-Aconitate <=> Isocitrate. Isocitrate <=> cis-Aconitate + H2O (R01900, EC 4.2.1.3). Catalysed by aconitate hydratase 2 / 2-methylisocitrate dehydratase: acnB.
4) Isocitrate <=> Glyoxylate. Isocitrate <=> Succinate + Glyoxylate (R00479, EC 4.1.3.1). Catalysed by isocitrate/methylisocitrate lyase: aceA (I6H43_02955).
5) Acetyl-CoA + Glyoxylate <=> (S)-Malate. (S)-Malate + CoA <=> Acetyl-CoA + H2O + Glyoxylate (R00472, EC 2.3.3.9). Catalysed by malate synthase: I6H43_02950.
6) (S)-Malate <=> Oxaloacetate. (S)-Malate + NAD+ <=> Oxaloacetate + NADH + H+ (R00342, EC 1.1.1.37). Catalysed by malate dehydrogenase: mdh (I6H43_07665).

Threonine biosynthesis, aspartate => homoserine => threonine (module M00018, complete in this genome):
1) L-Aspartate <=> 4-Phospho-L-aspartate. ATP + L-Aspartate <=> ADP + 4-Phospho-L-aspartate (R00480, EC 2.7.2.4). Catalysed by aspartate kinase: lysC (I6H43_01910), I6H43_13045; bifunctional aspartokinase / homoserine dehydrogenase 1: thrA (I6H43_03910); bifunctional aspartokinase / homoserine dehydrogenase 2: I6H43_08055.
2) 4-Phospho-L-aspartate <=> L-Aspartate 4-semialdehyde. L-Aspartate 4-semialdehyde + Orthophosphate + NADP+ <=> 4-Phospho-L-aspartate + NADPH + H+ (R02291, EC 1.2.1.11). Catalysed by aspartate-semialdehyde dehydrogenase: I6H43_01990, asd (I6H43_20685).
3) L-Aspartate 4-semialdehyde <=> L-Homoserine. L-Homoserine + NAD+ <=> L-Aspartate 4-semialdehyde + NADH + H+ (R01773, EC 1.1.1.3). Catalysed by bifunctional aspartokinase / homoserine dehydrogenase 1: thrA; bifunctional aspartokinase / homoserine dehydrogenase 2: I6H43_08055. Alternatively: L-Homoserine + NADP+ <=> L-Aspartate 4-semialdehyde + NADPH + H+ (R01775, EC 1.1.1.3). Catalysed by bifunctional aspartokinase / homoserine dehydrogenase 1: thrA; bifunctional aspartokinase / homoserine dehydrogenase 2: I6H43_08055.
4) L-Homoserine <=> O-Phospho-L-homoserine. ATP + L-Homoserine <=> ADP + O-Phospho-L-homoserine (R01771, EC 2.7.1.39). Catalysed by homoserine kinase: thrB (I6H43_03905).
5) O-Phospho-L-homoserine <=> L-Threonine. O-Phospho-L-homoserine + H2O <=> L-Threonine + Orthophosphate (R01466, EC 4.2.3.1). Catalysed by threonine synthase: thrC (I6H43_03900), I6H43_07960.

Leucine biosynthesis, 2-oxoisovalerate => 2-oxoisocaproate (module M00432, complete in this genome):
1) 3-Methyl-2-oxobutanoic acid + Acetyl-CoA <=> alpha-Isopropylmalate. alpha-Isopropylmalate + CoA <=> Acetyl-CoA + 3-Methyl-2-oxobutanoic acid + H2O (R01213, EC 2.3.3.13). Catalysed by 2-isopropylmalate synthase: leuA (I6H43_07035).
2) alpha-Isopropylmalate <=> (2R,3S)-3-Isopropylmalate. alpha-Isopropylmalate <=> 2-Isopropylmaleate + H2O (R03968, EC 4.2.1.33). Catalysed by 3-isopropylmalate/(R)-2-methylmalate dehydratase large subunit: leuC (I6H43_07045); 3-isopropylmalate/(R)-2-methylmalate dehydratase small subunit: leuD (I6H43_07050). Then: (2R,3S)-3-Isopropylmalate <=> 2-Isopropylmaleate + H2O (R04001, EC 4.2.1.33). Catalysed by 3-isopropylmalate/(R)-2-methylmalate dehydratase large subunit: leuC; 3-isopropylmalate/(R)-2-methylmalate dehydratase small subunit: leuD.
3) (2R,3S)-3-Isopropylmalate => 4-Methyl-2-oxopentanoate. (2R,3S)-3-Isopropylmalate + NAD+ <=> (2S)-2-Isopropyl-3-oxosuccinate + NADH + H+ (R04426, EC 1.1.1.85). Catalysed by 3-isopropylmalate dehydrogenase: leuB (I6H43_07040). Then: 4-Methyl-2-oxopentanoate + CO2 <=> (2S)-2-Isopropyl-3-oxosuccinate (R01652). Non-enzymatic.

Phenylalanine biosynthesis, chorismate => phenylpyruvate => phenylalanine (module M00024, complete in this genome):
1) Chorismate <=> Prephenate (R01715, EC 5.4.99.5). Catalysed by chorismate mutase / prephenate dehydratase: pheA (I6H43_05680); chorismate mutase / prephenate dehydrogenase: tyrA (I6H43_02790).
2) Prephenate <=> Phenylpyruvate. Prephenate <=> Phenylpyruvate + H2O + CO2 (R01373, EC 4.2.1.51). Catalysed by chorismate mutase / prephenate dehydratase: pheA.
3) Phenylpyruvate <=> L-Phenylalanine. L-Phenylalanine + 2-Oxoglutarate <=> Phenylpyruvate + L-Glutamate (R00694, EC 2.6.1.1, 2.6.1.57, 2.6.1.9). Catalysed by aspartate aminotransferase: I6H43_19060; histidinol-phosphate aminotransferase: hisC; aromatic-amino-acid transaminase: I6H43_07880.

Cysteine biosynthesis, serine => cysteine (module M00021, complete in this genome):
1) L-Serine <=> O-Acetyl-L-serine. L-Serine + Acetyl-CoA <=> O-Acetyl-L-serine + CoA (R00586, EC 2.3.1.30). Catalysed by serine O-acetyltransferase: cysE (I6H43_09000).
2) O-Acetyl-L-serine + Hydrogen sulfide <=> L-Cysteine. O-Acetyl-L-serine + Hydrogen sulfide <=> L-Cysteine + Acetate (R00897, EC 2.5.1.47). Catalysed by cysteine synthase: cysK (I6H43_04300).

C5 isoprenoid biosynthesis, non-mevalonate pathway (module M00096, partly present):
1) D-Glyceraldehyde 3-phosphate + Pyruvate <=> 1-Deoxy-D-xylulose 5-phosphate. Pyruvate + D-Glyceraldehyde 3-phosphate <=> 1-Deoxy-D-xylulose 5-phosphate + CO2 (R05636, EC 2.2.1.7). Catalysed by 1-deoxy-D-xylulose-5-phosphate synthase: dxs (I6H43_05950).
2) 1-Deoxy-D-xylulose 5-phosphate <=> 2-C-Methyl-D-erythritol 4-phosphate. 2-C-Methyl-D-erythritol 4-phosphate + NADP+ <=> 1-Deoxy-D-xylulose 5-phosphate + NADPH + H+ (R05688, EC 1.1.1.267). Catalysed by 1-deoxy-D-xylulose-5-phosphate reductoisomerase: ispC (I6H43_05325).
3) 2-C-Methyl-D-erythritol 4-phosphate <=> 4-(Cytidine 5'-diphospho)-2-C-methyl-D-erythritol. 2-C-Methyl-D-erythritol 4-phosphate + CTP <=> 4-(Cytidine 5'-diphospho)-2-C-methyl-D-erythritol + Diphosphate (R05633, EC 2.7.7.60). Catalysed by 2-C-methyl-D-erythritol 4-phosphate cytidylyltransferase: ispD (I6H43_14620).
